Pathway: Metabolic pathways - Rhodococcus jostii (part 6 of 12)
KEGG pathway rha01100
Organism: Rhodococcus jostii (Prokaryotes > Bacteria > Actinomycetota > Rhodococcus)
Genes are placed on KEGG's reference pathway by orthology. The organism may not use every step.

## Riboflavin biosynthesis, plants and bacteria, GTP => riboflavin/FMN/FAD (module M00125, partly present)
6. 5-Amino-6-(1-D-ribitylamino)uracil + L-3,4-Dihydroxybutan-2-one 4-phosphate <=> 6,7-Dimethyl-8-(D-ribityl)lumazine. 5-Amino-6-(1-D-ribitylamino)uracil + L-3,4-Dihydroxybutan-2-one 4-phosphate <=> 6,7-Dimethyl-8-(D-ribityl)lumazine + 2 H2O + Orthophosphate (R04457, EC 2.5.1.78). Catalysed by 6,7-dimethyl-8-ribityllumazine synthase: RHA1_ro01631, ribH (RHA1_ro07171).
7. 6,7-Dimethyl-8-(D-ribityl)lumazine <=> Riboflavin. 2 6,7-Dimethyl-8-(D-ribityl)lumazine <=> Riboflavin + 5-Amino-6-(1-D-ribitylamino)uracil (R00066, EC 2.5.1.9). Catalysed by riboflavin synthase: ribE (RHA1_ro07169).
8. Riboflavin <=> FMN. ATP + Riboflavin <=> ADP + FMN (R00549, EC 2.7.1.26). Catalysed by riboflavin kinase / FMN adenylyltransferase: ribF (RHA1_ro06653).
9. FMN <=> FAD. ATP + FMN <=> Diphosphate + FAD (R00161, EC 2.7.7.2). Catalysed by riboflavin kinase / FMN adenylyltransferase: ribF.

## Leucine degradation, leucine => acetoacetate + acetyl-CoA (module M00036, partly present)
1. L-Leucine <=> 4-Methyl-2-oxopentanoate. L-Leucine + 2-Oxoglutarate <=> 4-Methyl-2-oxopentanoate + L-Glutamate (R01090, EC 2.6.1.42). Catalysed by branched-chain amino acid aminotransferase: ilvE1, ilvE2, ilvE3.
2. 4-Methyl-2-oxopentanoate + Enzyme N6-(lipoyl)lysine => [Dihydrolipoyllysine-residue (2-methylpropanoyl)transferase] S-(3-methylbutanoyl)dihydrolipoyllysine. 4-Methyl-2-oxopentanoate + Thiamin diphosphate <=> 3-Methyl-1-hydroxybutyl-ThPP + CO2 (R07601, EC 1.2.4.4). Catalysed by 2-oxoisovalerate dehydrogenase E1 component subunit alpha: pdhA1 (RHA1_ro01576), pdhA2 (RHA1_ro03321), pdhA3 (RHA1_ro03380); 2-oxoisovalerate dehydrogenase E1 component subunit beta: RHA1_ro01577, pdhB1 (RHA1_ro03320), pdhB2 (RHA1_ro03379); 2-oxoisovalerate dehydrogenase E1 component: RHA1_ro03301. Then: 3-Methyl-1-hydroxybutyl-ThPP + Enzyme N6-(lipoyl)lysine <=> [Dihydrolipoyllysine-residue (2-methylpropanoyl)transferase] S-(3-methylbutanoyl)dihydrolipoyllysine + Thiamin diphosphate (R07602, EC 1.2.4.4). Catalysed by 2-oxoisovalerate dehydrogenase E1 component subunit alpha: pdhA1, pdhA2, pdhA3; 2-oxoisovalerate dehydrogenase E1 component subunit beta: RHA1_ro01577, pdhB1, pdhB2; 2-oxoisovalerate dehydrogenase E1 component: RHA1_ro03301.
3. [Dihydrolipoyllysine-residue (2-methylpropanoyl)transferase] S-(3-methylbutanoyl)dihydrolipoyllysine <=> 3-Methylbutanoyl-CoA + Enzyme N6-(dihydrolipoyl)lysine. 3-Methylbutanoyl-CoA + Enzyme N6-(dihydrolipoyl)lysine <=> CoA + [Dihydrolipoyllysine-residue (2-methylpropanoyl)transferase] S-(3-methylbutanoyl)dihydrolipoyllysine (R04097, EC 2.3.1.168). Catalysed by 2-oxoisovalerate dehydrogenase E2 component (dihydrolipoyl transacylase): RHA1_ro01578, pdhC (RHA1_ro03319), RHA1_ro03378.
4. Enzyme N6-(dihydrolipoyl)lysine <=> Enzyme N6-(lipoyl)lysine. Reaction R07618 (dldH1, dldH2, dldH3, dldH4, lpdA), as in step 6 of module M00009.
5. From the product of step 3: 3-Methylbutanoyl-CoA <=> 3-Methylcrotonyl-CoA. 3-Methylbutanoyl-CoA + FAD <=> 3-Methylcrotonyl-CoA + FADH2 (R04095, EC 1.3.8.4, 1.3.8.7). Catalysed by acyl-CoA dehydrogenase: RHA1_ro01504, RHA1_ro01875, RHA1_ro01932, RHA1_ro02336, RHA1_ro02341, RHA1_ro02696, RHA1_ro03058, RHA1_ro03059, RHA1_ro03093, RHA1_ro03612, RHA1_ro03965, RHA1_ro04754, RHA1_ro05713, RHA1_ro05756, RHA1_ro05896, RHA1_ro06399, RHA1_ro06629, RHA1_ro06682, RHA1_ro08438, RHA1_ro09029, RHA1_ro10128, RHA1_ro10306, RHA1_ro10357; isovaleryl-CoA dehydrogenase: RHA1_ro11032.
6. 3-Methylcrotonyl-CoA <=> 3-Methylglutaconyl-CoA. ATP + 3-Methylcrotonyl-CoA + HCO3- <=> ADP + Orthophosphate + 3-Methylglutaconyl-CoA (R04138, EC 6.4.1.4). Catalysed by 3-methylcrotonyl-CoA carboxylase alpha subunit: accC1 (RHA1_ro06096); 3-methylcrotonyl-CoA carboxylase beta subunit: RHA1_ro06095.
7. 3-Methylglutaconyl-CoA <=> (S)-3-Hydroxy-3-methylglutaryl-CoA. Reaction R02085. No gene is listed for this step.
8. (S)-3-Hydroxy-3-methylglutaryl-CoA <=> Acetoacetate. (S)-3-Hydroxy-3-methylglutaryl-CoA <=> Acetyl-CoA + Acetoacetate (R01360, EC 4.1.3.4). Catalysed by hydroxymethylglutaryl-CoA lyase: RHA1_ro04924, RHA1_ro05078.

## Menaquinone biosynthesis, chorismate (+ polyprenyl-PP) => menaquinol (module M00116, partly present)
1. Chorismate <=> Isochorismate (R01717, EC 5.4.4.2). Catalysed by isochorismate synthase: dhbC (RHA1_ro04795), RHA1_ro05194.
2. Isochorismate <=> 2-Succinyl-5-enolpyruvyl-6-hydroxy-3-cyclohexene-1-carboxylate. Isochorismate + 2-Oxoglutarate <=> 2-Succinyl-5-enolpyruvyl-6-hydroxy-3-cyclohexene-1-carboxylate + CO2 (R08165, EC 2.2.1.9). Catalysed by 2-succinyl-5-enolpyruvyl-6-hydroxy-3-cyclohexene-1-carboxylate synthase: menD (RHA1_ro01997).
3. 2-Succinyl-5-enolpyruvyl-6-hydroxy-3-cyclohexene-1-carboxylate <=> (1R,6R)-6-Hydroxy-2-succinylcyclohexa-2,4-diene-1-carboxylate. Reaction R08166. No gene is listed for this step.
4. (1R,6R)-6-Hydroxy-2-succinylcyclohexa-2,4-diene-1-carboxylate <=> 2-Succinylbenzoate. 2-Succinylbenzoate + H2O <=> (1R,6R)-6-Hydroxy-2-succinylcyclohexa-2,4-diene-1-carboxylate (R04031, EC 4.2.1.113). Catalysed by o-succinylbenzoate synthase: RHA1_ro02001.
5. 2-Succinylbenzoate <=> 2-Succinylbenzoyl-CoA. ATP + 2-Succinylbenzoate + CoA <=> AMP + Diphosphate + 2-Succinylbenzoyl-CoA (R04030, EC 6.2.1.26). Catalysed by o-succinylbenzoate---CoA ligase: RHA1_ro02011.
6. 2-Succinylbenzoyl-CoA <=> 1,4-Dihydroxy-2-naphthoyl-CoA. 2-Succinylbenzoyl-CoA <=> 1,4-Dihydroxy-2-naphthoyl-CoA + H2O (R07263, EC 4.1.3.36). Catalysed by naphthoate synthase: RHA1_ro02003, RHA1_ro02630, menB (RHA1_ro11181).
7. 1,4-Dihydroxy-2-naphthoyl-CoA <=> 1,4-Dihydroxy-2-naphthoate. 1,4-Dihydroxy-2-naphthoyl-CoA + H2O <=> 1,4-Dihydroxy-2-naphthoate + CoA (R07262, EC 3.1.2.28). Catalysed by 1,4-dihydroxy-2-naphthoyl-CoA hydrolase: RHA1_ro07255.
8. 1,4-Dihydroxy-2-naphthoate + all-trans-Polyprenyl diphosphate <=> Demethylmenaquinol. all-trans-Polyprenyl diphosphate + 1,4-Dihydroxy-2-naphthoate <=> Demethylmenaquinol + Diphosphate + CO2 (R10757, EC 2.5.1.74). Catalysed by 1,4-dihydroxy-2-naphthoate polyprenyltransferase: RHA1_ro02021.
9. Demethylmenaquinol <=> Menaquinol. Demethylmenaquinol + S-Adenosyl-L-methionine <=> Menaquinol + S-Adenosyl-L-homocysteine (R09736, EC 2.1.1.163). Catalysed by demethylmenaquinone methyltransferase / 2-methoxy-6-polyprenyl-1,4-benzoquinol methylase: ubiE (RHA1_ro01993).

## Biphenyl degradation, biphenyl => 2-oxopent-4-enoate + benzoate (module M00543, partly present)
1. Biphenyl <=> cis-2,3-Dihydro-2,3-dihydroxybiphenyl. Biphenyl + Oxygen + NADH + H+ <=> cis-2,3-Dihydro-2,3-dihydroxybiphenyl + NAD+ (R05263, EC 1.14.12.18). Catalysed by biphenyl 2,3-dioxygenase subunit alpha: bphAa (RHA1_ro08060); biphenyl 2,3-dioxygenase subunit beta: bphAb (RHA1_ro08059); biphenyl 2,3-dioxygenase ferredoxin component: bphAc (RHA1_ro08058); biphenyl 2,3-dioxygenase ferredoxin reductase component: bphAd (RHA1_ro08057). Alternatively: Biphenyl + Oxygen + NADPH + H+ <=> cis-2,3-Dihydro-2,3-dihydroxybiphenyl + NADP+ (R05264, EC 1.14.12.18). Catalysed by biphenyl 2,3-dioxygenase subunit alpha: bphAa; biphenyl 2,3-dioxygenase subunit beta: bphAb; biphenyl 2,3-dioxygenase ferredoxin component: bphAc; biphenyl 2,3-dioxygenase ferredoxin reductase component: bphAd.
2. cis-2,3-Dihydro-2,3-dihydroxybiphenyl <=> Biphenyl-2,3-diol. cis-2,3-Dihydro-2,3-dihydroxybiphenyl + NAD+ <=> Biphenyl-2,3-diol + NADH + H+ (R05239, EC 1.3.1.56). Catalysed by cis-2,3-dihydrobiphenyl-2,3-diol dehydrogenase: bphB (RHA1_ro08054), bphB2 (RHA1_ro10126).
3. Biphenyl-2,3-diol <=> 2-Hydroxy-6-oxo-6-phenylhexa-2,4-dienoate. Biphenyl-2,3-diol + Oxygen <=> 2-Hydroxy-6-oxo-6-phenylhexa-2,4-dienoate (R03462, EC 1.13.11.39). Catalysed by biphenyl-2,3-diol 1,2-dioxygenase: bphC1 (RHA1_ro08055).
4. 2-Hydroxy-6-oxo-6-phenylhexa-2,4-dienoate <=> 2-Hydroxy-2,4-pentadienoate + Benzoate. Reaction R02606. No gene is listed for this step.
5. New starting compound: 4-Chlorobiphenyl <=> cis-2,3-Dihydro-2,3-dihydroxy-4'-chlorobiphenyl. 4-Chlorobiphenyl + Oxygen + NADH + H+ <=> cis-2,3-Dihydro-2,3-dihydroxy-4'-chlorobiphenyl + NAD+ (R05261, EC 1.14.12.18). Catalysed by biphenyl 2,3-dioxygenase subunit alpha: bphAa; biphenyl 2,3-dioxygenase subunit beta: bphAb; biphenyl 2,3-dioxygenase ferredoxin component: bphAc; biphenyl 2,3-dioxygenase ferredoxin reductase component: bphAd. Alternatively: 4-Chlorobiphenyl + Oxygen + NADPH + H+ <=> cis-2,3-Dihydro-2,3-dihydroxy-4'-chlorobiphenyl + NADP+ (R05262, EC 1.14.12.18). Catalysed by biphenyl 2,3-dioxygenase subunit alpha: bphAa; biphenyl 2,3-dioxygenase subunit beta: bphAb; biphenyl 2,3-dioxygenase ferredoxin component: bphAc; biphenyl 2,3-dioxygenase ferredoxin reductase component: bphAd.
6. cis-2,3-Dihydro-2,3-dihydroxy-4'-chlorobiphenyl <=> 2,3-Dihydroxy-4'-chlorobiphenyl. cis-2,3-Dihydro-2,3-dihydroxy-4'-chlorobiphenyl + NAD+ <=> 2,3-Dihydroxy-4'-chlorobiphenyl + NADH + H+ (R05241, EC 1.3.1.56). Catalysed by cis-2,3-dihydrobiphenyl-2,3-diol dehydrogenase: bphB, bphB2.
7. 2,3-Dihydroxy-4'-chlorobiphenyl <=> 2-Hydroxy-6-oxo-6-(4'-chlorophenyl)-hexa-2,4-dienoate. 2,3-Dihydroxy-4'-chlorobiphenyl + Oxygen <=> 2-Hydroxy-6-oxo-6-(4'-chlorophenyl)-hexa-2,4-dienoate (R05245, EC 1.13.11.39). Catalysed by biphenyl-2,3-diol 1,2-dioxygenase: bphC1.
8. 2-Hydroxy-6-oxo-6-(4'-chlorophenyl)-hexa-2,4-dienoate <=> 2-Hydroxy-2,4-pentadienoate + 4-Chlorobenzoate. Reaction R05359. No gene is listed for this step.

## Lysine degradation, bacteria, L-lysine => glutarate => succinate/acetyl-CoA (module M00957, partly present)
1. L-Lysine <=> 5-Aminopentanamide. L-Lysine + Oxygen <=> 5-Aminopentanamide + CO2 + H2O (R00449, EC 1.13.12.2). Catalysed by lysine 2-monooxygenase: RHA1_ro03531.
2. 5-Aminopentanamide <=> 5-Aminopentanoate. 5-Aminopentanamide + H2O <=> 5-Aminopentanoate + Ammonia (R02273, EC 3.5.1.30). Catalysed by 5-aminopentanamidase: RHA1_ro03530.
3. 5-Aminopentanoate <=> 5-Oxopentanoate. 5-Aminopentanoate + 2-Oxoglutarate <=> 5-Oxopentanoate + L-Glutamate (R02274, EC 2.6.1.48). Catalysed by 4-aminobutyrate aminotransferase / (S)-3-amino-2-methylpropionate transaminase / 5-aminovalerate transaminase: gabT3.
4. 5-Oxopentanoate <=> Glutarate. 5-Oxopentanoate + NAD+ + H2O <=> Glutarate + NADH + H+ (R02401, EC 1.2.1.20). Catalysed by succinate-semialdehyde dehydrogenase / glutarate-semialdehyde dehydrogenase: RHA1_ro00587, gabD1, gabD2, RHA1_ro01994, RHA1_ro02683, RHA1_ro02902, RHA1_ro03101, RHA1_ro03944, gabD3, gabD4, gabD5, gabD6, chnE.
5. Glutarate + 2-Oxoglutarate <=> (S)-2-Hydroxyglutarate + Succinate. Reaction R12216. No gene is listed for this step.
6. (S)-2-Hydroxyglutarate <=> 2-Oxoglutarate. Reaction R12217. No gene is listed for this step.
7. From the product of step 4: Glutarate <=> Glutaryl-CoA. Reaction R13035. No gene is listed for this step.
8. Glutaryl-CoA <=> Crotonoyl-CoA. Glutaryl-CoA + Electron-transferring flavoprotein <=> Crotonoyl-CoA + Reduced electron-transferring flavoprotein + CO2 (R02488, EC 1.3.8.6). Catalysed by glutaryl-CoA dehydrogenase: RHA1_ro02304.
9. Crotonoyl-CoA <=> (S)-3-Hydroxybutanoyl-CoA. Reaction R03026 (RHA1_ro01538, RHA1_ro04094, RHA1_ro06453, RHA1_ro07071, RHA1_ro09031, RHA1_ro11035, fadB1, fadB2), as in step 26 of module M00087.
10. (S)-3-Hydroxybutanoyl-CoA <=> Acetoacetyl-CoA. Reaction R01975 (fadB1, fadB2), as in step 27 of module M00087.
11. Acetoacetyl-CoA <=> Acetyl-CoA. Reaction R00238 (RHA1_ro00399, pcaF, RHA1_ro01455, RHA1_ro01623, RHA1_ro01876, catF, RHA1_ro02734, RHA1_ro03022, RHA1_ro03024, RHA1_ro03391, RHA1_ro03460, RHA1_ro03892, RHA1_ro04204, RHA1_ro04599, RHA1_ro04678, RHA1_ro04683, RHA1_ro05200, RHA1_ro05257, RHA1_ro05686, RHA1_ro05815, RHA1_ro05841, RHA1_ro06115, RHA1_ro08871, RHA1_ro02294, RHA1_ro03951, RHA1_ro05064, RHA1_ro05543, RHA1_ro06853, RHA1_ro10318, RHA1_ro11185), as in step 28 of module M00087.

## Tryptophan biosynthesis, chorismate => tryptophan (module M00023, partly present)
1. Chorismate <=> Anthranilate. Chorismate + Ammonia <=> Anthranilate + Pyruvate + H2O (R00985, EC 4.1.3.27). Catalysed by anthranilate synthase component I: trpE (RHA1_ro01016). Alternatively: Chorismate + L-Glutamine <=> Anthranilate + Pyruvate + L-Glutamate (R00986, EC 4.1.3.27). Catalysed by anthranilate synthase component I: trpE.
2. Anthranilate <=> N-(5-Phospho-D-ribosyl)anthranilate. N-(5-Phospho-D-ribosyl)anthranilate + Diphosphate <=> Anthranilate + 5-Phospho-alpha-D-ribose 1-diphosphate (R01073, EC 2.4.2.18). Catalysed by anthranilate phosphoribosyltransferase: trpD (RHA1_ro01128).
3. N-(5-Phospho-D-ribosyl)anthranilate <=> 1-(2-Carboxyphenylamino)-1-deoxy-D-ribulose 5-phosphate (R03509, EC 5.3.1.24). Catalysed by phosphoribosylanthranilate isomerase: trpF (RHA1_ro05141); phosphoribosyl isomerase A: hisA.
4. 1-(2-Carboxyphenylamino)-1-deoxy-D-ribulose 5-phosphate <=> Indoleglycerol phosphate. 1-(2-Carboxyphenylamino)-1-deoxy-D-ribulose 5-phosphate <=> Indoleglycerol phosphate + CO2 + H2O (R03508, EC 4.1.1.48). Catalysed by indole-3-glycerol phosphate synthase: trpC (RHA1_ro01014).
5. Indoleglycerol phosphate <=> L-Tryptophan. L-Serine + Indoleglycerol phosphate <=> L-Tryptophan + D-Glyceraldehyde 3-phosphate + H2O (R02722, EC 4.2.1.20). Catalysed by tryptophan synthase alpha chain: trpA (RHA1_ro01012); tryptophan synthase beta chain: trpB1 (RHA1_ro01013); tryptophan synthase beta chain: trpB2 (RHA1_ro04524).

## De novo pyrimidine biosynthesis, glutamine (+ PRPP) => UMP (module M00051, partly present)
1. L-Glutamine <=> Carbamoyl phosphate. Reaction R00575 (carB, carA), as in step 2 of module M00978.
2. Carbamoyl phosphate <=> N-Carbamoyl-L-aspartate. Carbamoyl phosphate + L-Aspartate <=> Orthophosphate + N-Carbamoyl-L-aspartate (R01397, EC 2.1.3.2). Catalysed by aspartate carbamoyltransferase catalytic subunit: pyrB (RHA1_ro07148).
3. N-Carbamoyl-L-aspartate <=> (S)-Dihydroorotate. (S)-Dihydroorotate + H2O <=> N-Carbamoyl-L-aspartate (R01993, EC 3.5.2.3). Catalysed by dihydroorotase: pyrC (RHA1_ro07149).
4. (S)-Dihydroorotate <=> Orotate. (S)-Dihydroorotate + Quinone <=> Orotate + Hydroquinone (R01868, EC 1.3.5.2). Catalysed by dihydroorotate dehydrogenase: RHA1_ro00890.
5. Orotate + 5-Phospho-alpha-D-ribose 1-diphosphate <=> Orotidine 5'-phosphate. Orotidine 5'-phosphate + Diphosphate <=> Orotate + 5-Phospho-alpha-D-ribose 1-diphosphate (R01870, EC 2.4.2.10). Catalysed by orotate phosphoribosyltransferase: RHA1_ro05518.
6. Orotidine 5'-phosphate <=> UMP. Orotidine 5'-phosphate <=> UMP + CO2 (R00965, EC 4.1.1.23). Catalysed by orotidine-5'-phosphate decarboxylase: pyrF (RHA1_ro07153).

## F420 biosynthesis, archaea (module M00378, partly present)
1. 5-Amino-6-(1-D-ribitylamino)uracil <=> 5-Amino-5-(4-hydroxybenzyl)-6-(D-ribitylimino)-5,6-dihydrouracil. 5-Amino-6-(1-D-ribitylamino)uracil + L-Tyrosine + S-Adenosyl-L-methionine <=> 5-Amino-5-(4-hydroxybenzyl)-6-(D-ribitylimino)-5,6-dihydrouracil + Iminoglycine + L-Methionine + 5'-Deoxyadenosine (R12161, EC 2.5.1.147). Catalysed by FO synthase: RHA1_ro05944, RHA1_ro11041.
2. 5-Amino-5-(4-hydroxybenzyl)-6-(D-ribitylimino)-5,6-dihydrouracil <=> 7,8-Didemethyl-8-hydroxy-5-deazariboflavin. 5-Amino-5-(4-hydroxybenzyl)-6-(D-ribitylimino)-5,6-dihydrouracil + S-Adenosyl-L-methionine <=> 7,8-Didemethyl-8-hydroxy-5-deazariboflavin + Ammonia + L-Methionine + 5'-Deoxyadenosine (R12162, EC 4.3.1.32). Catalysed by FO synthase: RHA1_ro05944, RHA1_ro11041.
3. New starting compound: (2S)-2-Phospholactate <=> (2S)-Lactyl-2-diphospho-5'-guanosine. (2S)-2-Phospholactate + GTP <=> (2S)-Lactyl-2-diphospho-5'-guanosine + Diphosphate (R09397, EC 2.7.7.68). Catalysed by 2-phospho-L-lactate/phosphoenolpyruvate guanylyltransferase: RHA1_ro06504, RHA1_ro11040.
4. (2S)-Lactyl-2-diphospho-5'-guanosine + 7,8-Didemethyl-8-hydroxy-5-deazariboflavin <=> Coenzyme F420-0. 7,8-Didemethyl-8-hydroxy-5-deazariboflavin + (2S)-Lactyl-2-diphospho-5'-guanosine <=> Coenzyme F420-0 + GMP (R09398, EC 2.7.8.28). Catalysed by LPPG:FO 2-phospho-L-lactate transferase: RHA1_ro06312.
5. Coenzyme F420-0 <=> Coenzyme F420-1. Coenzyme F420-0 + GTP + L-Glutamate <=> Coenzyme F420-1 + GDP + Orthophosphate (R09399, EC 6.3.2.31). Catalysed by dehydro coenzyme F420 reductase / coenzyme F420-0:L-glutamate ligase / coenzyme F420-1:gamma-L-glutamate ligase: RHA1_ro06311.
6. Coenzyme F420-1 <=> Coenzyme F420. Coenzyme F420-1 + GTP + L-Glutamate <=> Coenzyme F420 + GDP + Orthophosphate (R09400, EC 6.3.2.34). Catalysed by dehydro coenzyme F420 reductase / coenzyme F420-0:L-glutamate ligase / coenzyme F420-1:gamma-L-glutamate ligase: RHA1_ro06311.

## Xylene degradation, xylene => methylbenzoate (module M00537, partly present)
1. p-Xylene <=> 4-Methylbenzyl alcohol. Reaction R05288. No gene is listed for this step.
2. 4-Methylbenzyl alcohol <=> p-Tolualdehyde. 4-Methylbenzyl alcohol + NAD+ <=> p-Tolualdehyde + NADH + H+ (R05282, EC 1.1.1.90). Catalysed by aryl-alcohol dehydrogenase: RHA1_ro02648, RHA1_ro02661, xylB (RHA1_ro03285), RHA1_ro04873.
3. p-Tolualdehyde <=> Toluate. p-Tolualdehyde + NADP+ + H2O <=> Toluate + NADPH + H+ (R05289, EC 1.2.1.28). Catalysed by benzaldehyde dehydrogenase (NAD): mdlD (RHA1_ro02797), RHA1_ro02986.
4. New starting compound: o-Xylene <=> 2-Methylbenzyl alcohol. Reaction R05442. No gene is listed for this step.
5. 2-Methylbenzyl alcohol <=> 2-Methylbenzaldehyde. 2-Methylbenzyl alcohol + NAD+ <=> 2-Methylbenzaldehyde + NADH + H+ (R05348, EC 1.1.1.90). Catalysed by aryl-alcohol dehydrogenase: RHA1_ro02648, RHA1_ro02661, xylB, RHA1_ro04873.
6. 2-Methylbenzaldehyde <=> o-Toluate. 2-Methylbenzaldehyde + NADP+ + H2O <=> o-Toluate + NADPH + H+ (R05663, EC 1.2.1.28). Catalysed by benzaldehyde dehydrogenase (NAD): mdlD, RHA1_ro02986.
7. New starting compound: m-Xylene <=> 3-Methylbenzyl alcohol. Reaction R05443. No gene is listed for this step.
8. 3-Methylbenzyl alcohol <=> 3-Methylbenzaldehyde. 3-Methylbenzyl alcohol + NAD+ <=> 3-Methylbenzaldehyde + NADH + H+ (R05347, EC 1.1.1.90). Catalysed by aryl-alcohol dehydrogenase: RHA1_ro02648, RHA1_ro02661, xylB, RHA1_ro04873.
9. 3-Methylbenzaldehyde <=> m-Methylbenzoate. 3-Methylbenzaldehyde + NADP+ + H2O <=> m-Methylbenzoate + NADPH + H+ (R05664, EC 1.2.1.28). Catalysed by benzaldehyde dehydrogenase (NAD): mdlD, RHA1_ro02986.

## Thiamine biosynthesis, prokaryotes, AIR (+ DXP/glycine) => TMP/TPP (module M00895, partly present)
1. Sulfur-carrier protein <=> Adenylyl-[sulfur-carrier protein]. Reaction R07459. No gene is listed for this step.
2. Adenylyl-[sulfur-carrier protein] <=> Thiocarboxy-[sulfur-carrier protein]. Reaction R07461. No gene is listed for this step.
3. New starting compound: Glycine <=> Iminoglycine. Glycine + Oxygen <=> Iminoglycine + Hydrogen peroxide (R07463, EC 1.4.3.19). Catalysed by glycine oxidase: RHA1_ro02190.
4. 1-Deoxy-D-xylulose 5-phosphate + Iminoglycine + Thiocarboxy-[sulfur-carrier protein] <=> 2-[(2R,5Z)-2-Carboxy-4-methylthiazol-5(2H)-ylidene]ethyl phosphate. 1-Deoxy-D-xylulose 5-phosphate + Iminoglycine + Thiocarboxy-[sulfur-carrier protein] <=> 2-[(2R,5Z)-2-Carboxy-4-methylthiazol-5(2H)-ylidene]ethyl phosphate + Sulfur-carrier protein + 2 H2O (R10247, EC 2.8.1.10). Catalysed by thiazole synthase: thiG (RHA1_ro02188), RHA1_ro03594.
5. 2-[(2R,5Z)-2-Carboxy-4-methylthiazol-5(2H)-ylidene]ethyl phosphate <=> 2-(2-Carboxy-4-methylthiazol-5-yl)ethyl phosphate. Reaction R09977. No gene is listed for this step.
6. New starting compound: Aminoimidazole ribotide <=> 4-Amino-2-methyl-5-(phosphooxymethyl)pyrimidine. Aminoimidazole ribotide + S-Adenosyl-L-methionine <=> 4-Amino-2-methyl-5-(phosphooxymethyl)pyrimidine + 5'-Deoxyadenosine + L-Methionine + Formate + CO (R03472, EC 4.1.99.17). Catalysed by phosphomethylpyrimidine synthase: thiC (RHA1_ro02182).
7. 4-Amino-2-methyl-5-(phosphooxymethyl)pyrimidine <=> 4-Amino-5-hydroxymethyl-2-methylpyrimidine diphosphate. ATP + 4-Amino-2-methyl-5-(phosphooxymethyl)pyrimidine <=> ADP + 4-Amino-5-hydroxymethyl-2-methylpyrimidine diphosphate (R04509, EC 2.7.4.7). Catalysed by hydroxymethylpyrimidine/phosphomethylpyrimidine kinase: thiD (RHA1_ro02183).
8. 4-Amino-5-hydroxymethyl-2-methylpyrimidine diphosphate + 2-(2-Carboxy-4-methylthiazol-5-yl)ethyl phosphate <=> Thiamin monophosphate. 4-Amino-5-hydroxymethyl-2-methylpyrimidine diphosphate + 2-(2-Carboxy-4-methylthiazol-5-yl)ethyl phosphate <=> Thiamin monophosphate + Diphosphate + CO2 (R10712, EC 2.5.1.3). Catalysed by thiamine-phosphate pyrophosphorylase: thiE (RHA1_ro02191).
9. Thiamin monophosphate <=> Thiamin diphosphate. ATP + Thiamin monophosphate <=> ADP + Thiamin diphosphate (R00617, EC 2.7.4.16). Catalysed by thiamine-monophosphate kinase: thiL (RHA1_ro06510).

## Methylcitrate cycle (module M00982, partly present)
1. Oxaloacetate + Propanoyl-CoA <=> 2-Methylcitrate. Reaction R00931. No gene is listed for this step.
2. 2-Methylcitrate <=> 2-Methyl-trans-aconitate. Reaction R11263. No gene is listed for this step.
3. 2-Methyl-trans-aconitate <=> (Z)-But-2-ene-1,2,3-tricarboxylate. Reaction R11264. No gene is listed for this step.
4. (Z)-But-2-ene-1,2,3-tricarboxylate <=> (2S,3R)-3-Hydroxybutane-1,2,3-tricarboxylate. (2S,3R)-3-Hydroxybutane-1,2,3-tricarboxylate <=> (Z)-But-2-ene-1,2,3-tricarboxylate + H2O (R04425, EC 4.2.1.99). Catalysed by aconitate hydratase A / 2-methylisocitrate dehydratase: acnA2, acnA3.
5. (2S,3R)-3-Hydroxybutane-1,2,3-tricarboxylate <=> Succinate. (2S,3R)-3-Hydroxybutane-1,2,3-tricarboxylate <=> Pyruvate + Succinate (R00409, EC 4.1.3.30). Catalysed by isocitrate/methylisocitrate lyase: RHA1_ro02122.
6. Succinate <=> Fumarate. Reaction R02164 (sdhA1, sdhA2, RHA1_ro08827, sdhB1, sdhB2, RHA1_ro08268, sdhB3, RHA1_ro06248, sdhC, RHA1_ro06247), as in step 8 of module M00009.
7. Fumarate <=> (S)-Malate. Reaction R01082 (RHA1_ro05899, fumC), as in step 9 of module M00009.
8. (S)-Malate <=> Oxaloacetate. Reaction R00342 (mdh), as in step 10 of module M00009. Alternatively: Reaction R00361 (RHA1_ro06612), as in step 10 of module M00009.

## Trehalose biosynthesis, D-glucose-1P => trehalose (module M00565, partly present)
1. D-Glucose 1-phosphate <=> ADP-glucose. Reaction R00948 (glgC), as in step 3 of module M00854.
2. ADP-glucose <=> Amylose. Reaction R02421. No gene is listed for this step.
3. Amylose <=> Starch. Reaction R02110 (glgB, RHA1_ro06460), as in step 5 of module M00854.
4. Starch <=> Maltodextrin. Starch + n H2O <=> (n+1) Maltodextrin (R11261, EC 3.2.1.68). Catalysed by isoamylase: RHA1_ro01056, RHA1_ro06450.
5. Maltodextrin <=> 1-alpha-D-[(1->4)-alpha-D-Glucosyl](n-1)-alpha-D-glucopyranoside (R01824, EC 5.4.99.15). Catalysed by (1->4)-alpha-D-glucan 1-alpha-D-glucosylmutase: RHA1_ro01057.
6. 1-alpha-D-[(1->4)-alpha-D-Glucosyl](n-1)-alpha-D-glucopyranoside <=> alpha,alpha-Trehalose. 1-alpha-D-[(1->4)-alpha-D-Glucosyl](n-1)-alpha-D-glucopyranoside + H2O <=> alpha,alpha-Trehalose + Maltodextrin (R11256, EC 3.2.1.141). Catalysed by maltooligosyltrehalose trehalohydrolase: RHA1_ro01062.

## Betaine degradation, bacteria, betaine => pyruvate (module M00975, partly present)
1. Betaine <=> N,N-Dimethylglycine. Reaction R13016. No gene is listed for this step.
2. N,N-Dimethylglycine <=> Sarcosine. N,N-Dimethylglycine + Tetrahydrofolate + Oxygen <=> Sarcosine + 5,10-Methylenetetrahydrofolate + Hydrogen peroxide (R01564, EC 1.5.3.10). Catalysed by dimethylglycine oxidase: RHA1_ro01815.
3. Sarcosine <=> Glycine. Sarcosine + H2O + Oxygen <=> Glycine + Formaldehyde + Hydrogen peroxide (R00610, EC 1.5.3.1). Catalysed by sarcosine oxidase: soxA2 (RHA1_ro03302); sarcosine oxidase, subunit alpha: soxA1 (RHA1_ro01823); sarcosine oxidase, subunit beta: soxB (RHA1_ro01821); sarcosine oxidase, subunit delta: soxD (RHA1_ro01822); sarcosine oxidase, subunit gamma: soxG (RHA1_ro01824). Alternatively: Sarcosine + Tetrahydrofolate + Oxygen <=> Glycine + 5,10-Methylenetetrahydrofolate + Hydrogen peroxide (R12967, EC 1.5.3.24). Catalysed by sarcosine oxidase, subunit alpha: soxA1; sarcosine oxidase, subunit beta: soxB; sarcosine oxidase, subunit delta: soxD; sarcosine oxidase, subunit gamma: soxG.
4. Glycine <=> L-Serine. 5,10-Methylenetetrahydrofolate + Glycine + H2O <=> Tetrahydrofolate + L-Serine (R00945, EC 2.1.2.1). Catalysed by glycine hydroxymethyltransferase: glyA1 (RHA1_ro01820), glyA2 (RHA1_ro02933), glyA3 (RHA1_ro05335), glyA4 (RHA1_ro05859).
5. L-Serine <=> Pyruvate. L-Serine <=> Pyruvate + Ammonia (R00220, EC 4.3.1.17, 4.3.1.19). Catalysed by L-serine dehydratase: RHA1_ro01828, sdaA (RHA1_ro02934), RHA1_ro05336; threonine dehydratase: ilvA (RHA1_ro01065), RHA1_ro01945, RHA1_ro05846.

## NAD biosynthesis, tryptophan => quinolinate => NAD (module M00912, partly present)
1. L-Tryptophan <=> L-Formylkynurenine. L-Tryptophan + Oxygen <=> L-Formylkynurenine (R00678, EC 1.13.11.11). Catalysed by tryptophan 2,3-dioxygenase: RHA1_ro01801.
2. L-Formylkynurenine <=> L-Kynurenine. Reaction R01959. No gene is listed for this step.
3. L-Kynurenine <=> 3-Hydroxy-L-kynurenine. Reaction R01960. No gene is listed for this step.
4. 3-Hydroxy-L-kynurenine <=> 3-Hydroxyanthranilate. 3-Hydroxy-L-kynurenine + H2O <=> 3-Hydroxyanthranilate + L-Alanine (R02668, EC 3.7.1.3). Catalysed by kynureninase: RHA1_ro01800.
5. 3-Hydroxyanthranilate <=> 2-Amino-3-carboxymuconate semialdehyde. Reaction R02665. No gene is listed for this step.
6. 2-Amino-3-carboxymuconate semialdehyde <=> Quinolinate. Quinolinate + H2O <=> 2-Amino-3-carboxymuconate semialdehyde (R04293). Non-enzymatic.
7. Quinolinate <=> Nicotinate D-ribonucleotide. Reaction R03348 (nadC), as in step 3 of module M00115.
8. Nicotinate D-ribonucleotide <=> Deamino-NAD+. Reaction R03005 (RHA1_ro01297), as in step 4 of module M00115.
9. Deamino-NAD+ <=> NAD+. Reaction R00189 (nadE), as in step 5 of module M00115.

## Glucuronate degradation, glucuronate => pyruvate + glyceraldehyde-3P (module M00061, partly present)
1. D-Glucuronate <=> D-Fructuronate. Reaction R01482. No gene is listed for this step.
2. D-Fructuronate <=> D-Mannonate. D-Mannonate + NAD+ <=> D-Fructuronate + NADH + H+ (R02454, EC 1.1.1.57). Catalysed by fructuronate reductase: RHA1_ro02788.
3. D-Mannonate <=> 2-Dehydro-3-deoxy-D-gluconate. D-Mannonate <=> 2-Dehydro-3-deoxy-D-gluconate + H2O (R05606, EC 4.2.1.8). Catalysed by mannonate dehydratase: RHA1_ro02789.
4. 2-Dehydro-3-deoxy-D-gluconate <=> 2-Dehydro-3-deoxy-6-phospho-D-gluconate. ATP + 2-Dehydro-3-deoxy-D-gluconate <=> ADP + 2-Dehydro-3-deoxy-6-phospho-D-gluconate (R01541, EC 2.7.1.45). Catalysed by 2-dehydro-3-deoxygluconokinase: RHA1_ro02459, RHA1_ro02785.
5. 2-Dehydro-3-deoxy-6-phospho-D-gluconate <=> Pyruvate + D-Glyceraldehyde 3-phosphate. Reaction R05605 (RHA1_ro02367, RHA1_ro02464, RHA1_ro02786), as in step 4 of module M00008.

## Tyrosine degradation, tyrosine => homogentisate (module M00044, partly present)
1. L-Tyrosine <=> 3-(4-Hydroxyphenyl)pyruvate. L-Tyrosine + 2-Oxoglutarate <=> 3-(4-Hydroxyphenyl)pyruvate + L-Glutamate (R00734, EC 2.6.1.1, 2.6.1.9). Catalysed by aspartate aminotransferase: aspC (RHA1_ro03290); histidinol-phosphate aminotransferase: hisC1, RHA1_ro01184, hisC2, hisC3.
2. 3-(4-Hydroxyphenyl)pyruvate <=> Homogentisate. 3-(4-Hydroxyphenyl)pyruvate + Oxygen <=> Homogentisate + CO2 (R02521, EC 1.13.11.27). Catalysed by 4-hydroxyphenylpyruvate dioxygenase: RHA1_ro02040, hpd1 (RHA1_ro03041), hpd2 (RHA1_ro03170), hpd3 (RHA1_ro05074).
3. Homogentisate <=> 4-Maleylacetoacetate. Homogentisate + Oxygen <=> 4-Maleylacetoacetate (R02519, EC 1.13.11.5). Catalysed by homogentisate 1,2-dioxygenase: hmgA (RHA1_ro02311).
4. 4-Maleylacetoacetate <=> 4-Fumarylacetoacetate. Reaction R03181. No gene is listed for this step.
5. 4-Fumarylacetoacetate <=> Acetoacetate + Fumarate. Acetoacetate + Fumarate <=> 4-Fumarylacetoacetate + H2O (R01364, EC 3.7.1.2). Catalysed by fumarylacetoacetase: RHA1_ro02309.

## Molybdenum cofactor biosynthesis, GTP => molybdenum cofactor (module M00880, partly present)
1. GTP <=> (8S)-3',8-Cyclo-7,8-dihydroguanosine 5'-triphosphate. GTP + S-Adenosyl-L-methionine + Reduced acceptor <=> (8S)-3',8-Cyclo-7,8-dihydroguanosine 5'-triphosphate + 5'-Deoxyadenosine + L-Methionine + Acceptor (R09394, EC 4.1.99.22). Catalysed by GTP 3',8-cyclase: RHA1_ro06429.
2. (8S)-3',8-Cyclo-7,8-dihydroguanosine 5'-triphosphate <=> Precursor Z. (8S)-3',8-Cyclo-7,8-dihydroguanosine 5'-triphosphate + H2O <=> Precursor Z + Diphosphate (R11372, EC 4.6.1.17). Catalysed by cyclic pyranopterin monophosphate synthase: RHA1_ro06427.
